Pathway: Biosynthesis of secondary metabolites - Neofusicoccum parvum (part 2 of 3)
KEGG pathway npa01110
Organism: Neofusicoccum parvum (Eukaryotes > Fungi > Ascomycetes > Dothideomycetes)
Derived from the reference map by orthology, which does not show that the pathway is active here.

## Further reactions
  Obtusifoliol <=> 4alpha-Methyl-5alpha-ergosta-8,14,24(28)-trien-3beta-ol. Obtusifoliol + 3 [Reduced NADPH---hemoprotein reductase] + 3 Oxygen <=> 4alpha-Methyl-5alpha-ergosta-8,14,24(28)-trien-3beta-ol + Formate + 3 [Oxidized NADPH---hemoprotein reductase] + 4 H2O (R05731, EC 1.14.14.154). Catalysed by sterol 14alpha-demethylase: UCRNP2_2683, UCRNP2_9069.
  4alpha-Methyl-5alpha-ergosta-8,14,24(28)-trien-3beta-ol <=> 4alpha-Methylfecosterol. 4alpha-Methyl-5alpha-ergosta-8,14,24(28)-trien-3beta-ol + NADPH + H+ <=> 4alpha-Methylfecosterol + NADP+ (R07483, EC 1.3.1.70). Catalysed by Delta14-sterol reductase: UCRNP2_481, UCRNP2_4939.
  4alpha-Methylfecosterol <=> 24-Methylenelophenol (R07484, EC 5.3.3.5). Catalysed by cholestenol Delta-isomerase: UCRNP2_8512.
  Delta7-Avenasterol <=> 5-Dehydroavenasterol. Delta7-Avenasterol + 2 Ferrocytochrome b5 + Oxygen + 2 H+ <=> 5-Dehydroavenasterol + 2 Ferricytochrome b5 + 2 H2O (R07486, EC 1.14.19.20). Catalysed by Delta7-sterol 5-desaturase: UCRNP2_7814, UCRNP2_8453.
  5-Dehydroavenasterol <=> Isofucosterol (R07487, EC 1.3.1.21). Catalysed by 7-dehydrocholesterol reductase: UCRNP2_6695.
  Isofucosterol <=> beta-Sitosterol. Isofucosterol + NADPH + H+ <=> beta-Sitosterol + NADP+ (R07488, EC 1.3.1.-). Catalysed by Delta24-sterol reductase: UCRNP2_9289.
  5-Dehydroepisterol <=> 24-Methylenecholesterol (R07492, EC 1.3.1.21). Catalysed by 7-dehydrocholesterol reductase: UCRNP2_6695.
  24-Methylenecholesterol <=> Campesterol. 24-Methylenecholesterol + NADPH + H+ <=> Campesterol + NADP+ (R07493, EC 1.3.1.-). Catalysed by Delta24-sterol reductase: UCRNP2_9289.
  Norsolorinic acid <=> (1'S)-Averantin. (1'S)-Averantin + NADP+ <=> Norsolorinic acid + NADPH + H+ (R10309, EC 1.1.1.349). Catalysed by norsolorinic acid ketoreductase: UCRNP2_9593.
  1'-Hydroxyversicolorone <=> Versiconal hemiacetal acetate. 1'-Hydroxyversicolorone + NADPH + H+ + Oxygen <=> Versiconal hemiacetal acetate + NADP+ + H2O (R10477). Catalysed by hydroxyversicolorone monooxygenase: UCRNP2_9933.
  OPC8-CoA <=> trans-2-Enoyl-OPC8-CoA. OPC8-CoA + FAD <=> trans-2-Enoyl-OPC8-CoA + FADH2 (R07888, EC 1.3.3.6). Catalysed by acyl-CoA oxidase: UCRNP2_7284, UCRNP2_8624.
  3-Oxo-OPC8-CoA <=> OPC6-CoA. OPC6-CoA + Acetyl-CoA <=> CoA + 3-Oxo-OPC8-CoA (R07891, EC 2.3.1.16). Catalysed by acetyl-CoA acyltransferase 1: UCRNP2_3074, UCRNP2_3372, UCRNP2_3429.
  OPC6-CoA <=> trans-2-Enoyl-OPC6-CoA. OPC6-CoA + FAD <=> trans-2-Enoyl-OPC6-CoA + FADH2 (R07892, EC 1.3.3.6). Catalysed by acyl-CoA oxidase: UCRNP2_7284, UCRNP2_8624.
  3-Oxo-OPC6-CoA <=> OPC4-CoA. OPC4-CoA + Acetyl-CoA <=> CoA + 3-Oxo-OPC6-CoA (R07895, EC 2.3.1.16). Catalysed by acetyl-CoA acyltransferase 1: UCRNP2_3074, UCRNP2_3372, UCRNP2_3429.
  OPC4-CoA <=> trans-2-Enoyl-OPC4-CoA. OPC4-CoA + FAD <=> trans-2-Enoyl-OPC4-CoA + FADH2 (R07896, EC 1.3.3.6). Catalysed by acyl-CoA oxidase: UCRNP2_7284, UCRNP2_8624.
  3-Oxo-OPC4-CoA <=> (+)-7-Isojasmonic acid CoA. (+)-7-Isojasmonic acid CoA + Acetyl-CoA <=> CoA + 3-Oxo-OPC4-CoA (R07899, EC 2.3.1.16). Catalysed by acetyl-CoA acyltransferase 1: UCRNP2_3074, UCRNP2_3372, UCRNP2_3429.
  L-Phenylalanine <=> trans-Cinnamate. L-Phenylalanine <=> trans-Cinnamate + Ammonia (R00697, EC 4.3.1.24). Catalysed by phenylalanine ammonia-lyase: UCRNP2_2780.
  4-Coumarate <=> p-Coumaroyl-CoA. ATP + 4-Coumarate + CoA <=> AMP + Diphosphate + p-Coumaroyl-CoA (R01616, EC 6.2.1.12). Catalysed by 4-coumarate--CoA ligase: UCRNP2_4780, UCRNP2_4849, UCRNP2_5669, UCRNP2_5696, UCRNP2_683, UCRNP2_7021.
  ent-Kaurene <=> Kaur-16-en-18-ol. ent-Kaurene + [Reduced NADPH---hemoprotein reductase] + Oxygen <=> Kaur-16-en-18-ol + [Oxidized NADPH---hemoprotein reductase] + H2O (R06291, EC 1.14.14.86). Catalysed by ent-kaurene oxidase: UCRNP2_330.
  Kaur-16-en-18-ol <=> Kaur-16-en-18-al. Kaur-16-en-18-ol + [Reduced NADPH---hemoprotein reductase] + Oxygen <=> Kaur-16-en-18-al + [Oxidized NADPH---hemoprotein reductase] + 2 H2O (R06292, EC 1.14.14.86). Catalysed by ent-kaurene oxidase: UCRNP2_330.
  Kaur-16-en-18-al <=> Kaur-16-en-18-oic acid. Kaur-16-en-18-al + [Reduced NADPH---hemoprotein reductase] + Oxygen <=> Kaur-16-en-18-oic acid + [Oxidized NADPH---hemoprotein reductase] + H2O (R06293, EC 1.14.14.86). Catalysed by ent-kaurene oxidase: UCRNP2_330.
  15-cis-Phytoene <=> all-trans-Phytofluene. 15-cis-Phytoene + Acceptor <=> all-trans-Phytofluene + Reduced acceptor (R09692, EC 1.3.99.30). Catalysed by phytoene desaturase (3,4-didehydrolycopene-forming): UCRNP2_7258.
  all-trans-Phytofluene <=> all-trans-zeta-Carotene. all-trans-Phytofluene + Acceptor <=> all-trans-zeta-Carotene + Reduced acceptor (R04787, EC 1.3.99.30). Catalysed by phytoene desaturase (3,4-didehydrolycopene-forming): UCRNP2_7258.
  all-trans-zeta-Carotene <=> all-trans-Neurosporene. all-trans-zeta-Carotene + Reduced acceptor + Oxygen <=> all-trans-Neurosporene + 2 H2O + Acceptor (R04798, EC 1.3.99.30). Catalysed by phytoene desaturase (3,4-didehydrolycopene-forming): UCRNP2_7258.
  all-trans-Neurosporene <=> Lycopene. all-trans-Neurosporene + Reduced acceptor + Oxygen <=> Lycopene + Acceptor + 2 H2O (R04800, EC 1.3.99.30). Catalysed by phytoene desaturase (3,4-didehydrolycopene-forming): UCRNP2_7258.
  trans-Anhydromevalonate 5-phosphate <=> Isopentenyl phosphate. trans-Anhydromevalonate 5-phosphate <=> Isopentenyl phosphate + CO2 (R12895, EC 4.1.1.126). Catalysed by flavin prenyltransferase: UCRNP2_4414.
  L-Glutamate <=> L-Glutamyl-tRNA(Glu). tRNA(Glu) + L-Glutamate + ATP <=> L-Glutamyl-tRNA(Glu) + Diphosphate + AMP (R05578, EC 6.1.1.17). Catalysed by glutamyl-tRNA synthetase: UCRNP2_2021, UCRNP2_7404.
  4-Hydroxybenzoate + all-trans-Polyprenyl diphosphate <=> 4-Hydroxy-3-polyprenylbenzoate. all-trans-Polyprenyl diphosphate + 4-Hydroxybenzoate <=> 4-Hydroxy-3-polyprenylbenzoate + Diphosphate (R05000, EC 2.5.1.39). Catalysed by 4-hydroxybenzoate polyprenyltransferase: UCRNP2_1706.
  4-Hydroxy-3-polyprenylbenzoate <=> 2-Polyprenylphenol. 2-Polyprenylphenol + CO2 <=> 4-Hydroxy-3-polyprenylbenzoate (R04985, EC 4.1.1.98). Catalysed by flavin prenyltransferase: UCRNP2_4414.
  2-Methoxy-6-all-trans-polyprenyl-1,4-benzoquinol <=> 5-Methoxy-2-methyl-3-(all-trans-polyprenyl)benzene-1,4-diol. S-Adenosyl-L-methionine + 2-Methoxy-6-all-trans-polyprenyl-1,4-benzoquinol <=> S-Adenosyl-L-homocysteine + 5-Methoxy-2-methyl-3-(all-trans-polyprenyl)benzene-1,4-diol (R09737, EC 2.1.1.201). Catalysed by 2-methoxy-6-polyprenyl-1,4-benzoquinol methylase: UCRNP2_2940.
  5-Methoxy-2-methyl-3-(all-trans-polyprenyl)benzene-1,4-diol <=> 3-Demethylubiquinol. 5-Methoxy-2-methyl-3-(all-trans-polyprenyl)benzene-1,4-diol + Reduced acceptor + Oxygen <=> 3-Demethylubiquinol + Acceptor + H2O (R12067, EC 1.14.99.60). Catalysed by 3-demethoxyubiquinol 3-hydroxylase: UCRNP2_1777.
  D-Fructose 6-phosphate <=> D-Mannose 6-phosphate. D-Mannose 6-phosphate <=> D-Fructose 6-phosphate (R00772, EC 5.3.1.8). Catalysed by mannose-6-phosphate isomerase: UCRNP2_720, UCRNP2_9046.
  D-Mannose 6-phosphate <=> D-Mannose 1-phosphate (R01818, EC 5.4.2.8). Catalysed by phosphomannomutase: UCRNP2_3926.
  D-Mannose 1-phosphate <=> GDP-mannose. GTP + D-Mannose 1-phosphate <=> Diphosphate + GDP-mannose (R00885, EC 2.7.7.13). Catalysed by mannose-1-phosphate guanylyltransferase: UCRNP2_10265, UCRNP2_8790.
  L-Aspartate 4-semialdehyde <=> (2S,4S)-4-Hydroxy-2,3,4,5-tetrahydrodipicolinate. L-Aspartate 4-semialdehyde + Pyruvate <=> (2S,4S)-4-Hydroxy-2,3,4,5-tetrahydrodipicolinate + H2O (R10147, EC 4.3.3.7). Catalysed by 4-hydroxy-tetrahydrodipicolinate synthase: UCRNP2_8126.
  L-Tryptophan <=> Tryptamine. L-Tryptophan <=> Tryptamine + CO2 (R00685, EC 4.1.1.105, 4.1.1.28). Catalysed by aromatic-L-amino-acid/L-tryptophan decarboxylase: UCRNP2_3536.
  Amylose <=> Starch (R02110, EC 2.4.1.18). Catalysed by 1,4-alpha-glucan branching enzyme: UCRNP2_2206.
  Malonyl-CoA <=> 6-Methylsalicylate. Acetyl-CoA + 3 Malonyl-CoA + NADPH + H+ <=> 6-Methylsalicylate + 4 CoA + 3 CO2 + NADP+ + H2O (R07253, EC 2.3.1.165). Catalysed by 6-methylsalicylic acid synthase: UCRNP2_4356, UCRNP2_6207, UCRNP2_8850.
  L-Arogenate <=> L-Phenylalanine. L-Arogenate <=> L-Phenylalanine + H2O + CO2 (R00691, EC 4.2.1.51). Catalysed by prephenate dehydratase: UCRNP2_9089.
  O-Acetyl-L-serine + Hydrogen sulfide <=> L-Cysteine. O-Acetyl-L-serine + Hydrogen sulfide <=> L-Cysteine + Acetate (R00897, EC 2.5.1.47). Catalysed by cysteine synthase: UCRNP2_1983, UCRNP2_4238; O-acetylhomoserine/O-acetylserine sulfhydrylase: UCRNP2_3748.
  3-Dehydroshikimate <=> 3,4-Dihydroxybenzoate. 3-Dehydroshikimate <=> 3,4-Dihydroxybenzoate + H2O (R01627, EC 4.2.1.118). Catalysed by 3-dehydroshikimate dehydratase: UCRNP2_4109.
  L-Histidine => Hercynine. L-Histidine + 3 S-Adenosyl-L-methionine + H+ <=> Hercynine + 3 S-Adenosyl-L-homocysteine (R01169, EC 2.1.1.44). Catalysed by L-histidine Nalpha-methyltransferase / hercynylcysteine S-oxide synthase: UCRNP2_8392.
  24-Methylenecholesterol <=> 24-epi-Campesterol. 24-Methylenecholesterol + NADPH + H+ <=> 24-epi-Campesterol + NADP+ (R11096, EC 1.3.1.-). Catalysed by Delta24-sterol reductase: UCRNP2_9289.
  trans,trans-Farnesyl diphosphate <=> Aristolochene. trans,trans-Farnesyl diphosphate <=> Aristolochene + Diphosphate (R02307, EC 4.2.3.9). Catalysed by aristolochene synthase: UCRNP2_5881.
  trans,trans-Farnesyl diphosphate <=> ditrans,polycis-Polyprenyl diphosphate. trans,trans-Farnesyl diphosphate + n Isopentenyl diphosphate <=> ditrans,polycis-Polyprenyl diphosphate + n Diphosphate (R05556, EC 2.5.1.87). Catalysed by ditrans,polycis-polyprenyl diphosphate synthase: UCRNP2_3070; dehydrodolichyl diphosphate syntase complex subunit NUS1: UCRNP2_8704.
  trans,trans-Farnesyl diphosphate <=> all-trans-Hexaprenyl diphosphate. trans,trans-Farnesyl diphosphate + 3 Isopentenyl diphosphate <=> all-trans-Hexaprenyl diphosphate + 3 Diphosphate (R09245, EC 2.5.1.83). Catalysed by hexaprenyl diphosphate synthase: UCRNP2_7312.
  trans,trans-Farnesyl diphosphate <=> S-Farnesyl protein. trans,trans-Farnesyl diphosphate + Protein-cysteine <=> S-Farnesyl protein + Diphosphate (R09844, EC 2.5.1.58). Catalysed by protein farnesyltransferase subunit beta: UCRNP2_2026; protein farnesyltransferase/geranylgeranyltransferase type-1 subunit alpha: UCRNP2_2132.
  S-Farnesyl protein <=> Protein C-terminal S-farnesyl-L-cysteine. S-Farnesyl protein + H2O <=> Protein C-terminal S-farnesyl-L-cysteine + Peptide (R09845, EC 3.4.24.84). Catalysed by STE24 endopeptidase: UCRNP2_5628; intramembrane prenyl-peptidase: UCRNP2_86.
  Protein C-terminal S-farnesyl-L-cysteine <=> Protein C-terminal S-farnesyl-L-cysteine methyl ester. S-Adenosyl-L-methionine + Protein C-terminal S-farnesyl-L-cysteine <=> S-Adenosyl-L-homocysteine + Protein C-terminal S-farnesyl-L-cysteine methyl ester (R04496, EC 2.1.1.100). Catalysed by protein-S-isoprenylcysteine O-methyltransferase: UCRNP2_2959.
  Lanosterol <=> 4,4-Dimethyl-5alpha-cholesta-8,14,24-trien-3beta-ol. Lanosterol + 6 Reduced ferredoxin + 6 H+ + 3 Oxygen <=> 4,4-Dimethyl-5alpha-cholesta-8,14,24-trien-3beta-ol + Formate + 6 Oxidized ferredoxin + 4 H2O (R12323, EC 1.14.15.36). Catalysed by sterol 14alpha-demethylase: UCRNP2_2683, UCRNP2_9069.
  Zymosterol <=> 5alpha-Cholest-8-en-3beta-ol. Zymosterol + NADPH + H+ <=> 5alpha-Cholest-8-en-3beta-ol + NADP+ (R07498, EC 1.3.1.72). Catalysed by Delta24-sterol reductase: UCRNP2_9289.
  Acyl-carrier protein + Malonyl-CoA <=> Malonyl-[acyl-carrier protein]. Malonyl-CoA + Acyl-carrier protein <=> CoA + Malonyl-[acyl-carrier protein] (R01626, EC 2.3.1.39). Catalysed by [acyl-carrier-protein] S-malonyltransferase: UCRNP2_8985.
  Acetyl-CoA + Oxaloacetate <=> Citrate. ATP + Citrate + CoA <=> ADP + Orthophosphate + Acetyl-CoA + Oxaloacetate (R00352, EC 2.3.3.8). Catalysed by ATP citrate (pro-S)-lyase: UCRNP2_2261, UCRNP2_2262.
  Acetyl-CoA <=> Malonyl-CoA. ATP + Acetyl-CoA + HCO3- <=> ADP + Orthophosphate + Malonyl-CoA (R00742, EC 6.4.1.2). Catalysed by acetyl-CoA carboxylase / biotin carboxylase 1: UCRNP2_9961.
  Acetaldehyde <=> Acetate. Acetaldehyde + NAD+ + H2O <=> Acetate + NADH + H+ (R00710, EC 1.2.1.3). Catalysed by aldehyde dehydrogenase (NAD+): UCRNP2_1208, UCRNP2_324, UCRNP2_4374, UCRNP2_7353, UCRNP2_8024, UCRNP2_9058.
  Acetate <=> Acetyl-CoA. ATP + Acetate + CoA <=> AMP + Diphosphate + Acetyl-CoA (R00235, EC 6.2.1.1). Catalysed by acetyl-CoA synthetase: UCRNP2_733.
  Propanoyl-CoA + Acetyl-CoA <=> 2-Methylacetoacetyl-CoA. Propanoyl-CoA + Acetyl-CoA <=> CoA + 2-Methylacetoacetyl-CoA (R00927, EC 2.3.1.16). Catalysed by acetyl-CoA acyltransferase 1: UCRNP2_3074, UCRNP2_3372, UCRNP2_3429.
  cis-beta-D-Glucosyl-2-hydroxycinnamate <=> cis-2-Hydroxycinnamate. cis-beta-D-Glucosyl-2-hydroxycinnamate + H2O <=> cis-2-Hydroxycinnamate + D-Glucose (R04998, EC 3.2.1.21). Catalysed by beta-glucosidase: UCRNP2_1147, UCRNP2_2347, UCRNP2_282, UCRNP2_3280, UCRNP2_3571, UCRNP2_3675, UCRNP2_4352, UCRNP2_4519, UCRNP2_5367, UCRNP2_5423, UCRNP2_5488, UCRNP2_5863, UCRNP2_5978, UCRNP2_6575, UCRNP2_7463, UCRNP2_7557, UCRNP2_7733, UCRNP2_9426.
  trans-Cinnamate <=> Cinnamoyl-CoA. ATP + trans-Cinnamate + CoA <=> AMP + Diphosphate + Cinnamoyl-CoA (R02255, EC 6.2.1.12). Catalysed by 4-coumarate--CoA ligase: UCRNP2_4780, UCRNP2_4849, UCRNP2_5669, UCRNP2_5696, UCRNP2_683, UCRNP2_7021.
  Very-long-chain acyl-CoA + Malonyl-CoA <=> Very-long-chain 3-oxoacyl-CoA. Very-long-chain acyl-CoA + Malonyl-CoA <=> Very-long-chain 3-oxoacyl-CoA + CO2 + CoA (R10825, EC 2.3.1.199). Catalysed by fatty acid elongase 3: UCRNP2_7018, UCRNP2_8526.
  Malonyl-CoA <=> Dodecanoyl-[acyl-carrier protein]. Malonyl-CoA + Acetyl-CoA <=> Dodecanoyl-[acyl-carrier protein] (R11671). Catalysed by 3-oxoacyl-[acyl-carrier protein] reductase: UCRNP2_2305, UCRNP2_2597, UCRNP2_3802, UCRNP2_4576, UCRNP2_5074, UCRNP2_5215, UCRNP2_6253, UCRNP2_9042; [acyl-carrier-protein] S-malonyltransferase: UCRNP2_8985.
  4-Hydroxybenzoate + all-trans-Nonaprenyl diphosphate <=> 3-Nonaprenyl-4-hydroxybenzoate. all-trans-Nonaprenyl diphosphate + 4-Hydroxybenzoate <=> Diphosphate + 3-Nonaprenyl-4-hydroxybenzoate (R07273, EC 2.5.1.39). Catalysed by 4-hydroxybenzoate polyprenyltransferase: UCRNP2_1706.
  L-Aspartate <=> Oxaloacetate. L-Aspartate + 2-Oxoglutarate <=> Oxaloacetate + L-Glutamate (R00355, EC 2.6.1.1). Catalysed by aspartate aminotransferase, cytoplasmic: UCRNP2_3596, UCRNP2_895, UCRNP2_926; aspartate aminotransferase, mitochondrial: UCRNP2_9151.
  Oxaloacetate <=> Phosphoenolpyruvate. ATP + Oxaloacetate <=> ADP + Phosphoenolpyruvate + CO2 (R00341, EC 4.1.1.49). Catalysed by phosphoenolpyruvate carboxykinase (ATP): UCRNP2_5838.
  Pyruvate <=> Phosphoenolpyruvate. ATP + Pyruvate <=> ADP + Phosphoenolpyruvate (R00200, EC 2.7.1.40). Catalysed by pyruvate kinase: UCRNP2_9186.
  Pyruvate <=> Acetyl-CoA. Pyruvate + CoA + NAD+ <=> Acetyl-CoA + CO2 + NADH + H+ (R00209, EC 1.2.1.104). Catalysed by pyruvate dehydrogenase E1 component subunit alpha: UCRNP2_1657; pyruvate dehydrogenase E1 component subunit beta: UCRNP2_3335; dihydrolipoyl dehydrogenase: UCRNP2_4949; pyruvate dehydrogenase E2 component (dihydrolipoyllysine-residue acetyltransferase): UCRNP2_5983.
  4-Coumarate <=> 4-Hydroxystyrene. 4-Coumarate <=> 4-Hydroxystyrene + CO2 (R02952, EC 4.1.1.102). Catalysed by flavin prenyltransferase: UCRNP2_4414.
  Caffeate <=> Caffeoyl-CoA. ATP + Caffeate + CoA <=> AMP + Diphosphate + Caffeoyl-CoA (R01943, EC 6.2.1.12). Catalysed by 4-coumarate--CoA ligase: UCRNP2_4780, UCRNP2_4849, UCRNP2_5669, UCRNP2_5696, UCRNP2_683, UCRNP2_7021.
  Ferulate <=> Feruloyl-CoA. ATP + Ferulate + CoA <=> AMP + Diphosphate + Feruloyl-CoA (R02194, EC 6.2.1.12). Catalysed by 4-coumarate--CoA ligase: UCRNP2_4780, UCRNP2_4849, UCRNP2_5669, UCRNP2_5696, UCRNP2_683, UCRNP2_7021.
  Sinapyl alcohol <=> Syringyl lignin (R03919, EC 1.11.1.21). Catalysed by catalase-peroxidase: UCRNP2_2770.
  Sinapate <=> Sinapoyl-CoA. ATP + Sinapate + CoA <=> AMP + Diphosphate + Sinapoyl-CoA (R02221, EC 6.2.1.12). Catalysed by 4-coumarate--CoA ligase: UCRNP2_4780, UCRNP2_4849, UCRNP2_5669, UCRNP2_5696, UCRNP2_683, UCRNP2_7021.
  5-Hydroxyferulic acid <=> 5-Hydroxyferuloyl-CoA. 5-Hydroxyferulic acid + CoA + ATP <=> 5-Hydroxyferuloyl-CoA + AMP + Diphosphate (R06583, EC 6.2.1.12). Catalysed by 4-coumarate--CoA ligase: UCRNP2_4780, UCRNP2_4849, UCRNP2_5669, UCRNP2_5696, UCRNP2_683, UCRNP2_7021.
  3,4-Dihydroxy-L-phenylalanine <=> Dopamine. 3,4-Dihydroxy-L-phenylalanine <=> Dopamine + CO2 (R02080, EC 4.1.1.28). Catalysed by aromatic-L-amino-acid/L-tryptophan decarboxylase: UCRNP2_3536.
  Dopamine <=> 3,4-Dihydroxyphenylacetaldehyde. Dopamine + H2O + Oxygen <=> 3,4-Dihydroxyphenylacetaldehyde + Ammonia + Hydrogen peroxide (R04300, EC 1.4.3.21, 1.4.3.4). Catalysed by monoamine oxidase: UCRNP2_2536, UCRNP2_2603, UCRNP2_5160, UCRNP2_8185; primary-amine oxidase: UCRNP2_10268, UCRNP2_2618, UCRNP2_4417, UCRNP2_5419, UCRNP2_5899, UCRNP2_6113, UCRNP2_7756, UCRNP2_803.
  L-Tyrosine <=> 3,4-Dihydroxy-L-phenylalanine. L-Tyrosine + Oxygen <=> 3,4-Dihydroxy-L-phenylalanine + H2O (R00731, EC 1.14.18.1). Catalysed by tyrosinase: UCRNP2_1491, UCRNP2_2531, UCRNP2_2887, UCRNP2_3166, UCRNP2_4253, UCRNP2_5576, UCRNP2_762, UCRNP2_763, UCRNP2_8263, UCRNP2_8733.
  L-Tyrosine <=> 3-(4-Hydroxyphenyl)pyruvate. L-Tyrosine + 2-Oxoglutarate <=> 3-(4-Hydroxyphenyl)pyruvate + L-Glutamate (R00734, EC 2.6.1.1, 2.6.1.5, 2.6.1.57, 2.6.1.9). Catalysed by histidinol-phosphate aminotransferase: UCRNP2_47; aromatic amino acid aminotransferase I / 2-aminoadipate transaminase: UCRNP2_4527, UCRNP2_8015; aspartate aminotransferase, cytoplasmic: UCRNP2_3596, UCRNP2_895, UCRNP2_926; aspartate aminotransferase, mitochondrial: UCRNP2_9151.
  L-Tyrosine <=> Tyramine. L-Tyrosine <=> Tyramine + CO2 (R00736, EC 4.1.1.28). Catalysed by aromatic-L-amino-acid/L-tryptophan decarboxylase: UCRNP2_3536.
  Tyramine <=> Dopamine. Tyramine + Oxygen + NADH + H+ <=> Dopamine + NAD+ + H2O (R02383, EC 1.14.18.1). Catalysed by tyrosinase: UCRNP2_1491, UCRNP2_2531, UCRNP2_2887, UCRNP2_3166, UCRNP2_4253, UCRNP2_5576, UCRNP2_762, UCRNP2_763, UCRNP2_8263, UCRNP2_8733.
  Coniferyl alcohol <=> Guaiacyl lignin (R02596, EC 1.11.1.21). Catalysed by catalase-peroxidase: UCRNP2_2770.
  4-Coumaryl alcohol <=> p-Hydroxyphenyl lignin (R04007, EC 1.11.1.21). Catalysed by catalase-peroxidase: UCRNP2_2770.
  Geranylgeranyl diphosphate <=> all-trans-Hexaprenyl diphosphate. Geranylgeranyl diphosphate + 2 Isopentenyl diphosphate <=> all-trans-Hexaprenyl diphosphate + 2 Diphosphate (R09246, EC 2.5.1.82). Catalysed by hexaprenyl diphosphate synthase: UCRNP2_7312.
  Menaquinone <=> Menaquinol. Menaquinone + H+ + NADH <=> Menaquinol + NAD+ (R02964, EC 1.6.5.2). Catalysed by NAD(P)H dehydrogenase (quinone): UCRNP2_4209.
  Phylloquinol <=> Phylloquinone. Phylloquinone + NADH + H+ <=> Phylloquinol + NAD+ (R03816, EC 1.6.5.2). Catalysed by NAD(P)H dehydrogenase (quinone): UCRNP2_4209.
  Roquefortine D <=> Roquefortine C (R12440, EC 1.-.-.-). Catalysed by gliotoxin/aspirochlorine/mycotoxins biosynthesis cytochrome P450 monooxygenase: UCRNP2_9174.
  Histidyltryptophyldiketopiperazine <=> Dehydrohistidyltryptophyldiketopiperazine (R12438, EC 1.-.-.-). Catalysed by gliotoxin/aspirochlorine/mycotoxins biosynthesis cytochrome P450 monooxygenase: UCRNP2_9174.
  L-Glutamate <=> 2-Oxoglutarate. 2 L-Glutamate + NAD+ <=> L-Glutamine + 2-Oxoglutarate + NADH + H+ (R00093, EC 1.4.1.14). Catalysed by glutamate synthase (NADH): UCRNP2_1000.
  2-Oxoglutarate <=> (R)-2-Hydroxybutane-1,2,4-tricarboxylate. Acetyl-CoA + H2O + 2-Oxoglutarate <=> (R)-2-Hydroxybutane-1,2,4-tricarboxylate + CoA (R00271, EC 2.3.3.14). Catalysed by homocitrate synthase: UCRNP2_8181.
  (R)-2-Hydroxybutane-1,2,4-tricarboxylate <=> (Z)-But-1-ene-1,2,4-tricarboxylate. (R)-2-Hydroxybutane-1,2,4-tricarboxylate <=> (Z)-But-1-ene-1,2,4-tricarboxylate + H2O (R03444, EC 4.2.1.-). Catalysed by homoaconitase: UCRNP2_2493.
  2-Oxoglutarate <=> Succinyl-CoA. 2-Oxoglutarate + CoA + NAD+ <=> Succinyl-CoA + CO2 + NADH + H+ (R08549, EC 1.2.1.105). Catalysed by 2-oxoglutarate dehydrogenase E1 component: UCRNP2_4335, UCRNP2_6342; dihydrolipoyl dehydrogenase: UCRNP2_4949; 2-oxoglutarate dehydrogenase E2 component (dihydrolipoamide succinyltransferase): UCRNP2_5117.
  L-Glutamate <=> L-Glutamyl 5-phosphate. ATP + L-Glutamate <=> ADP + L-Glutamyl 5-phosphate (R00239, EC 2.7.2.11). Catalysed by glutamate 5-kinase: UCRNP2_138.
  L-Glutamate <=> N-Acetyl-L-glutamate. Acetyl-CoA + L-Glutamate <=> CoA + N-Acetyl-L-glutamate (R00259, EC 2.3.1.1). Catalysed by amino-acid N-acetyltransferase: UCRNP2_178; glutamate N-acetyltransferase / amino-acid N-acetyltransferase: UCRNP2_6809.
  Uroporphyrinogen I <=> Coproporphyrinogen I. Uroporphyrinogen I <=> Coproporphyrinogen I + 4 CO2 (R04972, EC 4.1.1.37). Catalysed by uroporphyrinogen decarboxylase: UCRNP2_1042.
  Coproporphyrinogen III <=> Coproporphyrin III. Coproporphyrinogen III + 3 Oxygen <=> Coproporphyrin III + 3 Hydrogen peroxide (R04178, EC 1.3.3.15). Catalysed by protoporphyrinogen/coproporphyrinogen III oxidase: UCRNP2_4944.
  Heme <=> Heme O. Heme + H2O + trans,trans-Farnesyl diphosphate <=> Heme O + Diphosphate (R07411, EC 2.5.1.141). Catalysed by heme o synthase: UCRNP2_627.
  Heme O <=> Heme A. Heme O + H2O + 2 Acceptor <=> Heme A + 2 Reduced acceptor (R07412, EC 1.17.99.9). Catalysed by heme a synthase: UCRNP2_3704.
  3-Phospho-D-glycerate <=> 3-Phospho-D-glyceroyl phosphate. ATP + 3-Phospho-D-glycerate <=> ADP + 3-Phospho-D-glyceroyl phosphate (R01512, EC 2.7.2.3). Catalysed by phosphoglycerate kinase: UCRNP2_6550.
  3-Phospho-D-glycerate <=> 3-Phosphonooxypyruvate. 3-Phospho-D-glycerate + NAD+ <=> 3-Phosphonooxypyruvate + NADH + H+ (R01513, EC 1.1.1.95). Catalysed by D-3-phosphoglycerate dehydrogenase / 2-oxoglutarate reductase: UCRNP2_6081, UCRNP2_6771.
  L-Serine <=> Pyruvate. L-Serine <=> Pyruvate + Ammonia (R00220, EC 4.3.1.19). Catalysed by threonine dehydratase: UCRNP2_10147, UCRNP2_9228.
  L-Serine <=> O-Phospho-L-serine. O-Phospho-L-serine + H2O <=> L-Serine + Orthophosphate (R00582, EC 3.1.3.3). Catalysed by phosphoserine phosphatase: UCRNP2_9819.
  O-Phospho-L-serine <=> 3-Phosphonooxypyruvate. O-Phospho-L-serine + 2-Oxoglutarate <=> 3-Phosphonooxypyruvate + L-Glutamate (R04173, EC 2.6.1.52). Catalysed by phosphoserine aminotransferase: UCRNP2_9477.
  L-Serine <=> L-Cysteine. L-Serine + Hydrogen sulfide <=> L-Cysteine + H2O (R00891, EC 4.2.1.22). Catalysed by cystathionine beta-synthase: UCRNP2_2039.
  L-Serine <=> L-Cystathionine. L-Serine + L-Homocysteine <=> L-Cystathionine + H2O (R01290, EC 4.2.1.22). Catalysed by cystathionine beta-synthase: UCRNP2_2039.
  L-Cystathionine <=> L-Cysteine. L-Cystathionine + H2O <=> L-Cysteine + Ammonia + 2-Oxobutanoate (R01001, EC 4.4.1.1). Catalysed by cystathionine gamma-lyase: UCRNP2_4507.
  L-Cystathionine <=> L-Homocysteine. L-Cystathionine + H2O <=> L-Homocysteine + Ammonia + Pyruvate (R01286, EC 4.4.1.13). Catalysed by cysteine-S-conjugate beta-lyase: UCRNP2_9883.
  2-Oxo-5-methylthiopentanoic acid <=> Homomethionine. 2-Oxo-5-methylthiopentanoic acid + L-Amino acid <=> Homomethionine + 2-Oxo acid (R08622, EC 2.6.1.-). Catalysed by branched-chain amino acid aminotransferase: UCRNP2_3238, UCRNP2_4035, UCRNP2_7458, UCRNP2_7923, UCRNP2_8996.
  L-Homocysteine <=> L-Methionine. 5-Methyltetrahydropteroyltri-L-glutamate + L-Homocysteine <=> Tetrahydropteroyltri-L-glutamate + L-Methionine (R04405, EC 2.1.1.14). Catalysed by 5-methyltetrahydropteroyltriglutamate--homocysteine methyltransferase: UCRNP2_4015.
  L-Homocysteine <=> L-Methionine. S-Methyl-L-methionine + L-Homocysteine <=> 2 L-Methionine (R11063, EC 2.1.1.10). Catalysed by homocysteine S-methyltransferase: UCRNP2_6643.
  2-Phospho-D-glycerate <=> Phosphoenolpyruvate. 2-Phospho-D-glycerate <=> Phosphoenolpyruvate + H2O (R00658, EC 4.2.1.11). Catalysed by enolase 1/2/3: UCRNP2_2420.
  2-Phospho-D-glycerate <=> 3-Phospho-D-glycerate (R01518, EC 5.4.2.12). Catalysed by 2,3-bisphosphoglycerate-independent phosphoglycerate mutase: UCRNP2_244.
  Ammonia <=> L-Glutamine. L-Glutamine + H2O <=> L-Glutamate + Ammonia (R00256, EC 6.3.5.5). Catalysed by carbamoyl-phosphate synthase large subunit: UCRNP2_5282; carbamoyl-phosphate synthase small subunit: UCRNP2_1146; carbamoyl-phosphate synthase / aspartate carbamoyltransferase: UCRNP2_6662.
  L-Proline <=> (S)-1-Pyrroline-5-carboxylate. L-Proline + NAD+ <=> (S)-1-Pyrroline-5-carboxylate + NADH + H+ (R01248, EC 1.5.1.2). Catalysed by pyrroline-5-carboxylate reductase: UCRNP2_6890, UCRNP2_9665.
  L-Proline <=> (S)-1-Pyrroline-5-carboxylate. L-Proline + NADP+ <=> (S)-1-Pyrroline-5-carboxylate + NADPH + H+ (R01251, EC 1.5.1.2). Catalysed by pyrroline-5-carboxylate reductase: UCRNP2_6890, UCRNP2_9665.
  ATP + Glycerol <=> ADP + sn-Glycerol 3-phosphate (R00847, EC 2.7.1.30). Catalysed by glycerol kinase: UCRNP2_3102, UCRNP2_4346.
  Links sn-Glycerol 3-phosphate and Glycerol. sn-Glycerol 3-phosphate + H2O <=> Glycerol + Orthophosphate (R00841, EC 3.1.3.21). Catalysed by glycerol-1-phosphatase: UCRNP2_1204.
  ATP + Glycerone <=> ADP + Glycerone phosphate (R01011, EC 2.7.1.29). Catalysed by triose/dihydroxyacetone kinase / FAD-AMP lyase (cyclizing): UCRNP2_6467.
  ADP <=> ATP. ATP + H2O <=> ADP + Orthophosphate (R00086, EC 3.6.1.5). Catalysed by Golgi apyrase: UCRNP2_6519.
  Links 1-Acylglycerol and Glycerol. 1-Acylglycerol + H2O <=> Glycerol + Fatty acid (R01351, EC 3.1.1.23). Catalysed by acylglycerol lipase: UCRNP2_10280.
  Links D-Glyceraldehyde and D-Glycerate. D-Glyceraldehyde + NAD+ + H2O <=> D-Glycerate + NADH + H+ (R01752, EC 1.2.1.3). Catalysed by aldehyde dehydrogenase (NAD+): UCRNP2_1208, UCRNP2_324, UCRNP2_4374, UCRNP2_7353, UCRNP2_8024, UCRNP2_9058.
  Links Glycerol and Glycerone. Glycerol + NADP+ <=> Glycerone + NADPH + H+ (R01039, EC 1.1.1.156). Catalysed by glycerol 2-dehydrogenase (NADP+): UCRNP2_1355, UCRNP2_8170.
  Links Triacylglycerol and 1,2-Diacyl-sn-glycerol. Triacylglycerol + H2O <=> 1,2-Diacyl-sn-glycerol + Fatty acid (R02250, EC 3.1.1.3). Catalysed by triacylglycerol lipase: UCRNP2_3158; TAG lipase / steryl ester hydrolase / phospholipase A2 / LPA acyltransferase: UCRNP2_4349; TAG lipase / lysophosphatidylethanolamine acyltransferase: UCRNP2_6035; lipase ATG15: UCRNP2_591.
  1,2-Diacyl-sn-glycerol <=> Phosphatidate. Phosphatidate + H2O <=> 1,2-Diacyl-sn-glycerol + Orthophosphate (R02239, EC 3.1.3.4). Catalysed by phosphatidate phosphatase LPIN: UCRNP2_5390; diacylglycerol diphosphate phosphatase / phosphatidate phosphatase: UCRNP2_6115, UCRNP2_8648.
  CDP-diacylglycerol <=> Phosphatidylserine. CDP-diacylglycerol + L-Serine <=> CMP + Phosphatidylserine (R01800, EC 2.7.8.8). Catalysed by CDP-diacylglycerol---serine O-phosphatidyltransferase: UCRNP2_10206.
  Phosphatidylserine <=> Phosphatidylethanolamine. Phosphatidylserine <=> Phosphatidylethanolamine + CO2 (R02055, EC 4.1.1.65). Catalysed by phosphatidylserine decarboxylase: UCRNP2_10129, UCRNP2_3277, UCRNP2_6219.
  Phosphatidylethanolamine <=> Phosphatidate. Phosphatidylethanolamine + H2O <=> Ethanolamine + Phosphatidate (R02051, EC 3.1.4.4). Catalysed by phospholipase D1/2: UCRNP2_3426, UCRNP2_5433, UCRNP2_7414.
  Phosphatidate <=> CDP-diacylglycerol. CTP + Phosphatidate <=> Diphosphate + CDP-diacylglycerol (R01799, EC 2.7.7.41). Catalysed by phosphatidate cytidylyltransferase: UCRNP2_3387.
  Phosphatidylcholine <=> Phosphatidate. Phosphatidylcholine + H2O <=> Phosphatidate + Choline (R01310, EC 3.1.4.4). Catalysed by phospholipase D1/2: UCRNP2_3426, UCRNP2_5433, UCRNP2_7414.
  Phosphatidate <=> 1-Acyl-sn-glycerol 3-phosphate. Phosphatidate + CoA <=> 1-Acyl-sn-glycerol 3-phosphate + Acyl-CoA (R02241, EC 2.3.1.51). Catalysed by lysophosphatidate acyltransferase: UCRNP2_3857; lysophospholipid acyltransferase: UCRNP2_6951; TAG lipase / steryl ester hydrolase / phospholipase A2 / LPA acyltransferase: UCRNP2_4349; 1-acylglycerol-3-phosphate O-acyltransferase: UCRNP2_1669.
  Phosphatidylcholine <=> 1,2-Diacyl-sn-glycerol. Phosphatidylcholine + H2O <=> 1,2-Diacyl-sn-glycerol + Choline phosphate (R01312, EC 3.1.4.3). Catalysed by phospholipase C: UCRNP2_3699.
  Links 1,2-Diacyl-sn-glycerol and Triacylglycerol. Phospholipid + 1,2-Diacyl-sn-glycerol <=> Lysophospholipid + Triacylglycerol (R05333, EC 2.3.1.158). Catalysed by phospholipid:diacylglycerol acyltransferase: UCRNP2_3325.
  Links Triacylglycerol and 1,2-Diacyl-sn-glycerol. Triacylglycerol + CoA <=> 1,2-Diacyl-sn-glycerol + Acyl-CoA (R02251, EC 2.3.1.20). Catalysed by diacylglycerol O-acyltransferase 1: UCRNP2_5448.
  1,2-Diacyl-sn-glycerol <=> Phosphatidate. CTP + 1,2-Diacyl-sn-glycerol <=> CDP + Phosphatidate (R09944, EC 2.7.1.174). Catalysed by diacylglycerol kinase (CTP): UCRNP2_7212.
  Phosphatidylcholine <=> (9Z,12Z,15Z)-Octadecatrienoic acid. Phosphatidylcholine + H2O <=> 1-Acyl-sn-glycero-3-phosphocholine + (9Z,12Z,15Z)-Octadecatrienoic acid (R07859, EC 3.1.1.4). Catalysed by TAG lipase / steryl ester hydrolase / phospholipase A2 / LPA acyltransferase: UCRNP2_4349; cytosolic phospholipase A2: UCRNP2_3425.
  Phosphatidylethanolamine <=> 1,2-Diacyl-sn-glycerol. Phosphatidylethanolamine + H2O <=> 1,2-Diacyl-sn-glycerol + Ethanolamine phosphate (R02052, EC 3.1.4.3). Catalysed by phospholipase C: UCRNP2_3699.
  Phosphatidylethanolamine <=> Phosphatidyl-N-methylethanolamine. S-Adenosyl-L-methionine + Phosphatidylethanolamine <=> S-Adenosyl-L-homocysteine + Phosphatidyl-N-methylethanolamine (R02056, EC 2.1.1.17). Catalysed by phosphatidylethanolamine/phosphatidyl-N-methylethanolamine N-methyltransferase: UCRNP2_7201; phosphatidylethanolamine N-methyltransferase: UCRNP2_7066.
  Phosphatidyl-N-methylethanolamine <=> Phosphatidyl-N-dimethylethanolamine. S-Adenosyl-L-methionine + Phosphatidyl-N-methylethanolamine <=> S-Adenosyl-L-homocysteine + Phosphatidyl-N-dimethylethanolamine (R03424, EC 2.1.1.71). Catalysed by phosphatidylethanolamine/phosphatidyl-N-methylethanolamine N-methyltransferase: UCRNP2_7201.
  Phosphatidyl-N-dimethylethanolamine <=> Phosphatidylcholine. S-Adenosyl-L-methionine + Phosphatidyl-N-dimethylethanolamine <=> S-Adenosyl-L-homocysteine + Phosphatidylcholine (R01320, EC 2.1.1.71). Catalysed by phosphatidylethanolamine/phosphatidyl-N-methylethanolamine N-methyltransferase: UCRNP2_7201.
  Phosphatidylethanolamine <=> 1,2-Diacyl-sn-glycerol. CDP-ethanolamine + 1,2-Diacyl-sn-glycerol <=> CMP + Phosphatidylethanolamine (R02057, EC 2.7.8.1). Catalysed by ethanolaminephosphotransferase: UCRNP2_1312, UCRNP2_9271.
  ADP <=> ATP. ATP + NDP <=> ADP + Nucleoside triphosphate (R00331, EC 2.7.4.6). Catalysed by nucleoside-diphosphate kinase: UCRNP2_373.
  L-Ornithine <=> L-Glutamate 5-semialdehyde. L-Ornithine + 2-Oxoglutarate <=> L-Glutamate 5-semialdehyde + L-Glutamate (R00667, EC 2.6.1.13). Catalysed by ornithine--oxo-acid transaminase: UCRNP2_2814, UCRNP2_3931.
